367737.6 (emmamglass/PATHGENN): genome-scale metabolic model of Aliarcobacter butzleri RM4018
File 367737.6.sbml in the GitHub repository emmamglass/PATHGENN.

The model has 957 reactions, 1046 metabolites and 737 genes. Metabolites by compartment: cytosol 998, extracellular 48.
The model file names no subsystems; reactions are grouped by the subsystem or pathway that their identifiers have in BiGG, VMH, KEGG or MetaCyc, so a group may be only a fragment of its pathway.

Subsystems (reactions, genes):
- Reactions with no subsystem: 85, 140
- Purine metabolism: 71, 79
- Exchange and demand reactions: 49, 0
- Transport: 42, 0
- Pyrimidine metabolism: 40, 41
- Fatty acid biosynthesis: 38, 12
- Cysteine and methionine metabolism: 25, 21
- Glycolysis / Gluconeogenesis: 25, 30
- Glycine, serine and threonine metabolism: 22, 25
- Arginine and proline metabolism: 22, 20
- Ubiquinone and other terpenoid-quinone biosynthesis: 20, 18
- Lipopolysaccharide biosynthesis: 19, 24
- Amino sugar and nucleotide sugar metabolism: 18, 18
- Phenylalanine, tyrosine and tryptophan biosynthesis: 18, 20
- Valine, leucine and isoleucine biosynthesis: 17, 12
- Porphyrin and chlorophyll metabolism: 17, 21
- Alanine, aspartate and glutamate metabolism: 16, 29
- Nicotinate and nicotinamide metabolism: 16, 16
- Folate biosynthesis: 16, 13
- Glycerophospholipid metabolism: 14, 11
- Lysine biosynthesis: 13, 20
- Pantothenate and CoA biosynthesis: 13, 14
- Glutathione metabolism: 12, 10
- Vitamin B6 metabolism: 11, 7
- Terpenoid backbone biosynthesis: 11, 10
- Histidine metabolism: 11, 15
- Pentose phosphate pathway: 10, 12
- Sulfur metabolism: 10, 12
- Tyrosine metabolism: 10, 4
- Propanoate metabolism: 9, 10
- Citrate cycle (TCA cycle): 9, 13
- Pyruvate metabolism: 9, 11
- Phenylalanine metabolism: 8, 10
- Riboflavin metabolism: 8, 9
- Selenocompound metabolism: 8, 28
- Glyoxylate and dicarboxylate metabolism: 8, 20
- Valine, leucine and isoleucine degradation: 8, 3
- Nitrogen metabolism: 7, 13
- One carbon pool by folate: 7, 7
- Tryptophan metabolism: 7, 5
- Fructose and mannose metabolism: 7, 9
- Methane metabolism: 7, 9
- Thiamine metabolism: 7, 10
- Biotin metabolism: 6, 6
- Peptidoglycan biosynthesis: 6, 7
- Chlorocyclohexane and chlorobenzene degradation: 6, 2
- Drug metabolism - cytochrome P450: 6, 2
- Glucosinolate biosynthesis: 6, 1
- Aminobenzoate degradation: 5, 5
- Streptomycin biosynthesis: 5, 7
- Metabolism of xenobiotics by cytochrome P450: 5, 2
- Glycerolipid metabolism: 4, 6
- Starch and sucrose metabolism: 4, 5
- D-Glutamine and D-glutamate metabolism: 4, 5
- Steroid biosynthesis: 4, 1
- Taurine and hypotaurine metabolism: 3, 5
- beta-Alanine metabolism: 3, 4
- Inositol phosphate metabolism: 3, 4
- D-Alanine metabolism: 3, 4
- Monoterpenoid biosynthesis: 3, 1
- Nitrotoluene degradation: 3, 1
- Ether lipid metabolism: 3, 2
- Carbon fixation in photosynthetic organisms: 2, 2
- Chloroalkane and chloroalkene degradation: 2, 3
- molybdenum cofactor biosynthesis: 2, 7
- Aminoacyl-tRNA biosynthesis: 2, 3
- Galactose metabolism: 2, 3
- Naphthalene degradation: 2, 1
- Fatty Acid Degradation: 2, 2
- Benzoate degradation: 2, 2
- Polyketide sugar unit biosynthesis: 2, 2
- Pentose and glucuronate interconversions: 2, 2
- Sphingolipid metabolism: 2, 2
- Drug metabolism - other enzymes: 2, 3
- Arachidonic acid metabolism: 2, 1
- Lipoic acid metabolism: 2, 1
- Fluorobenzoate degradation: 2, 1
- Toluene degradation: 2, 1
- Phenylpropanoid biosynthesis: 2, 1
- Diterpenoid biosynthesis: 2, 0
- pyoverdine I biosynthesis: 2, 0
- capsaicin biosynthesis: 2, 0
- Biosynthesis of ansamycins: 1, 1
- Styrene degradation: 1, 1
- enterobacterial common antigen biosynthesis: 1, 3
- Caprolactam degradation: 1, 2
- Kdo transfer to lipid IVA III (Chlamydia): 1, 4
- Cyanoamino acid metabolism: 1, 1
- Retinol metabolism: 1, 1
- Carbon fixation pathways in prokaryotes: 1, 1
- superpathway of (Kdo)2-lipid A biosynthesis: 1, 1
- Biosynthesis of unsaturated fatty acids: 1, 3
- Xylene degradation: 1, 1
- cyanate degradation: 1, 3
- dTDP-3-acetamido-alpha-D-fucose biosynthesis: 1, 1
- pyruvate fermentation to acetate and lactate I: 1, 3
- superpathway of cytosolic glycolysis (plants), pyruvate dehydrogenase and TCA cycle: 1, 1
- Steroid degradation: 1, 1
- coenzyme B/coenzyme M regeneration I (methanophenazine-dependent): 1, 1
- Biosynthesis of vancomycin group antibiotics: 1, 1
- Limonene and pinene degradation: 1, 1
- Glycosphingolipid biosynthesis - ganglio series: 1, 1
- Bisphenol degradation: 1, 1
- Steroid hormone biosynthesis: 1, 1
- Carotenoid biosynthesis: 1, 1
- beta-alanine biosynthesis II: 1, 1
- superpathway of seleno-compound metabolism: 1, 1
- Butanoate metabolism: 1, 1
- S-methyl-5'-thioadenosine degradation III: 1, 1
- gibberellin biosynthesis IV (Gibberella fujikuroi): 1, 0
- L-proline biosynthesis II (from arginine): 1, 0
- L-lysine biosynthesis I: 1, 0
- iron reduction and absorption: 1, 0
- L-methionine biosynthesis IV (archaea): 1, 0
- superpathway of gibberellin biosynthesis: 1, 0
- superpathway of phospholipid biosynthesis I (bacteria): 1, 0
- nitrogen fixation I (ferredoxin): 1, 0

Biomass reaction Biomass Reaction: 0.4 Protein biosynthesis + 0.15 RNA transcription + 0.05 DNA replication + 0.05 Lipid + 0.2 Cofactor Pool + 20 H2O + 20 ATP => Biomass + 20 ADP + 20 Phosphate